Path2Models BMID000000141283: Zeatin biosynthesis
Organism: Mycobacterium tuberculosis CDC1551
1 reaction and 1 gene.
The model assigns no subsystems; reactions are grouped by the KEGG pathway of their KEGG reaction, so a group may be only a fragment of its pathway. Arrows are two-way because the pipeline did not curate directions.

1. delta2-isopentenyl-diphosphate:tRNA isopentenyltransferase, EC 2.5.1.75, 2.5.1.8
   Dimethylallyl diphosphate + polynucleotide <=> diphosphate(3-) + tRNA containing 6-isopentenyladenosine  (intracellular)
   Genes: MT2799